Arginine and proline metabolism in an organism or community that the file does not name
Subsystem of iJR904_aer_gmm_omni (jarlemag/Metabolic-network-analysis), a genome-scale metabolic model of an organism or community that the file does not name. It holds 44 reactions.
The model file names no subsystems; reactions are grouped by the subsystem or pathway that their identifiers have in BiGG, VMH, KEGG or MetaCyc, so a group may be only a fragment of its pathway.

reaction | equation | compartment | EC | gene rule | PMID
ACODA: Acetylornithine deacetylase | N2-Acetyl-L-ornithine + H2O -> Acetate + Ornithine | cytosol | 3.5.1.14, 3.5.1.16 | - | -
OCBT: Ornithine carbamoyltransferase | Carbamoyl phosphate + Ornithine <-> citr-L(c) + H+ + Phosphate | cytosol | 2.1.3.3 | - | -
ARGSS: Argininosuccinate synthase | asp-L(c) + ATP C10H12N5O13P3 + citr-L(c) -> AMP C10H12N5O7P + N(omega)-(L-Arginino)succinate + H+ + Diphosphate | cytosol | 6.3.4.5 | - | -
ARGSL: Argininosuccinate lyase | N(omega)-(L-Arginino)succinate <-> arg-L(c) + Fumarate | cytosol | 4.3.2.1 | - | -
ARGDC: Arginine decarboxylase | arg-L(c) + H+ -> Agmatine + CO2 | cytosol | 4.1.1.19 | - | -
AGMT: Agmatinase | Agmatine + H2O -> Putrescine + Urea CH4N2O | cytosol | 3.5.3.11 | - | -
PTRCTA: Putrescine Transaminase | 2-Oxoglutarate + Putrescine -> 4-Aminobutanal + glu-L(c) | cytosol | 2.6.1.29, 2.6.1.82 | - | -
ABUTD: Aminobutyraldehyde dehydrogenase | 4-Aminobutanal + H2O + NAD+ -> 4-Aminobutanoate + 2 H+ + NADH | cytosol | 1.2.1.-, 1.2.1.19, 1.2.1.3 | - | -
ABTA: 4-aminobutyrate transaminase | 4-Aminobutanoate + 2-Oxoglutarate -> glu-L(c) + Succinic semialdehyde | cytosol | 2.6.1.19 | - | -
ACGS: N-acetylglutamate synthase | Acetyl-CoA + glu-L(c) -> N-Acetyl-L-glutamate + CoA + H+ | cytosol | 2.3.1.1 | - | -
ACGK: Acetylglutamate kinase | N-Acetyl-L-glutamate + ATP C10H12N5O13P3 -> N-Acetyl-L-glutamyl 5-phosphate + ADP C10H12N5O10P2 | cytosol | 2.7.2.8 | - | -
AGPR: N-acetyl-g-glutamyl-phosphate reductase | N-Acetyl-L-glutamate 5-semialdehyde + NADP+ + Phosphate <-> N-Acetyl-L-glutamyl 5-phosphate + H+ + NADPH | cytosol | 1.2.1.38 | - | -
ACOTA: Acetylornithine transaminase | N2-Acetyl-L-ornithine + 2-Oxoglutarate <-> N-Acetyl-L-glutamate 5-semialdehyde + glu-L(c) | cytosol | 2.6.1.11 | - | -
NACODA: N-acetylornithine deacetylase | N-Acetyl-L-glutamate 5-semialdehyde + H2O -> Acetate + L-Glutamate 5-semialdehyde | cytosol | - | - | -
G5SADs: L-glutamate 5-semialdehyde dehydratase (spontaneous) | L-Glutamate 5-semialdehyde -> 1-Pyrroline-5-carboxylate + H+ + H2O | cytosol | - | - | -
P5CD: 1-pyrroline-5-carboxylate dehydrogenase | 1-Pyrroline-5-carboxylate + 2 H2O + NAD+ -> glu-L(c) + H+ + NADH | cytosol | 1.2.1.88, 1.5.1.12 | - | -
GLU5K: Glutamate 5-kinase | ATP C10H12N5O13P3 + glu-L(c) -> ADP C10H12N5O10P2 + L-Glutamate 5-phosphate | cytosol | 2.7.2.11 | - | -
G5SD: Glutamate-5-semialdehyde dehydrogenase | L-Glutamate 5-phosphate + H+ + NADPH -> L-Glutamate 5-semialdehyde + NADP+ + Phosphate | cytosol | 1.2.1.41 | - | -
UNK3: 2-keto-4-methylthiobutyrate transamination | 2-keto-4-methylthiobutyrate + glu-L(c) -> 2-Oxoglutarate + met-L(c) | cytosol | 2.6.1.5, 2.6.1.57 | - | -
ORNTA: Ornithine transaminase | 2-Oxoglutarate + Ornithine -> glu-L(c) + L-Glutamate 5-semialdehyde | cytosol | 2.6.1.13 | - | -
SOTA: Succinylornithine transaminase | 2-Oxoglutarate + N2-Succinyl-L-ornithine -> glu-L(c) + N2-Succinyl-L-glutamate 5-semialdehyde | cytosol | 2.6.1.81 | - | -
SGSAD: Succinylglutamic semialdehyde dehydrogenase | H2O + NAD+ + N2-Succinyl-L-glutamate 5-semialdehyde -> 2 H+ + NADH + N2-Succinyl-L-glutamate | cytosol | 1.2.1.71 | - | -
SGDS: Succinylglutamate desuccinylase | H2O + N2-Succinyl-L-glutamate -> glu-L(c) + Succinate | cytosol | 3.5.1.96 | - | -
P5CR: Pyrroline-5-carboxylate reductase | 1-Pyrroline-5-carboxylate + 2 H+ + NADPH -> NADP+ + pro-L(c) | cytosol | 1.5.1.2 | - | -
PROD2: Proline dehydrogenase | FAD + pro-L(c) -> 1-Pyrroline-5-carboxylate + FADH2 + H+ | cytosol | 1.5.-.-, 1.5.99.8 | - | -
SSALx: Succinate-semialdehyde dehydrogenase (NAD) | H2O + NAD+ + Succinic semialdehyde -> 2 H+ + NADH + Succinate | cytosol | 1.2.1.16, 1.2.1.24 | - | -
SSALy: Succinate-semialdehyde dehydrogenase (NADP) | H2O + NADP+ + Succinic semialdehyde -> 2 H+ + NADPH + Succinate | cytosol | 1.2.1.16, 1.2.1.79 | - | -
SPMS: Spermidine synthase | S-Adenosylmethioninamine + Putrescine -> 5-Methylthioadenosine + H+ + Spermidine | cytosol | 2.5.1.16 | - | -
MTAN: Methylthioadenosine nucleosidase | 5-Methylthioadenosine + H2O -> 5-Methylthio-D-ribose + Adenine | cytosol | 3.2.2.16, 3.2.2.9 | - | -
MTRK: 5-methylthioribose kinase | 5-Methylthio-D-ribose + ATP C10H12N5O13P3 -> 5-Methylthio-5-deoxy-D-ribose 1-phosphate + ADP C10H12N5O10P2 + H+ | cytosol | 2.7.1.100 | - | -
MTRI: 5-methylthioribose-1-phosphate isomerase | 5-Methylthio-5-deoxy-D-ribose 1-phosphate <-> 5-Methylthio-5-deoxy-D-ribulose 1-phosphate | cytosol | 5.3.1.23 | - | -
MDRPD: 5-Methylthio-5-deoxy-D-ribulose 1-phosphate dehydratase | 5-Methylthio-5-deoxy-D-ribulose 1-phosphate -> 2,3-diketo-5-methylthio-1-phosphopentane + H2O | cytosol | 4.2.1.109 | - | -
DKMPPD: 2,3-diketo-5-methylthio-1-phosphopentane degradation reaction | 2,3-diketo-5-methylthio-1-phosphopentane + H2O + O2 -> 2-keto-4-methylthiobutyrate + Formate + 2 H+ + Phosphate | cytosol | - | - | -
DKMPPD2: 2 3 diketo 5 methylthio 1 phosphopentane degradation reaction | 2,3-diketo-5-methylthio-1-phosphopentane + 3 H2O -> 2-keto-4-methylthiobutyrate + Formate + 6 H+ + Phosphate | cytosol | - | - | -
GSPMDS: Glutathionylspermidine synthetase | ATP C10H12N5O13P3 + Reduced glutathione + Spermidine -> ADP C10H12N5O10P2 + Glutathionylspermidine + H+ + Phosphate | cytosol | 6.3.1.8, 6.3.1.9 | - | -
GSPMDA: Glutathionylspermidine amidase | Glutathionylspermidine + H2O -> Reduced glutathione + Spermidine | cytosol | 3.5.1.-, 3.5.1.78 | - | -
SPMDAT1: Spermidine acetyltransferase | Acetyl-CoA + Spermidine -> N1-Acetylspermidine + CoA + H+ | cytosol | 2.3.1.57 | - | -
SPMDAT2: Spermidine acetyltransferase (N8) | Acetyl-CoA + Spermidine -> CoA + H+ + N8-Acetylspermidine | cytosol | 2.3.1.57, 2.6.1.29 | - | -
AST: Arginine succinyltransferase | arg-L(c) + Succinyl-CoA -> CoA + H+ + N2-Succinyl-L-arginine | cytosol | 2.3.1.109 | - | -
SADH: Succinylarginine dihydrolase | 2 H+ + 2 H2O + N2-Succinyl-L-arginine -> CO2 + 2 Ammonium + N2-Succinyl-L-ornithine | cytosol | 3.5.3.23 | - | -
ORNDC: Ornithine Decarboxylase | H+ + Ornithine -> CO2 + Putrescine | cytosol | 4.1.1.17 | - | -
ADMDCr | S-Adenosyl-L-methionine + H+ <-> S-Adenosylmethioninamine + CO2 | cytosol | - | - | -
CBMK | ATP C10H12N5O13P3 + CO2 + Ammonium -> ADP C10H12N5O10P2 + Carbamoyl phosphate + 2 H+ | cytosol | - | - | -
CBPS: Carbamoyl-phosphate synthase (glutamine-hydrolysing) | 2 ATP C10H12N5O13P3 + gln-L(c) + H2O + Bicarbonate -> 2 ADP C10H12N5O10P2 + Carbamoyl phosphate + glu-L(c) + 2 H+ + Phosphate | cytosol | 6.3.5.5 | - | -